A KEGG organism pathway
Organism: Sphingomonas sp. MS122 (Prokaryotes > Bacteria > Alphaproteobacteria > Sphingomonas)
Genes are placed on KEGG's reference pathway by orthology. The organism may not use every step.
Only part of this genome's gene assignments is listed here.

Reaction sequence 1 (genes listed for only part of it):
Step 1: D-Fructose 6-phosphate => D-Glucosamine 6-phosphate. Reaction R00768.
Step 2: D-Glucosamine 6-phosphate <=> alpha-D-Glucosamine 1-phosphate. Reaction R02060.
Step 3: alpha-D-Glucosamine 1-phosphate => N-Acetyl-alpha-D-glucosamine 1-phosphate. Acetyl-CoA + alpha-D-Glucosamine 1-phosphate <=> CoA + N-Acetyl-alpha-D-glucosamine 1-phosphate (R05332, EC 2.3.1.157). Catalysed by bifunctional UDP-N-acetylglucosamine pyrophosphorylase / glucosamine-1-phosphate N-acetyltransferase: glmU (ACO227_12125).
Step 4: N-Acetyl-alpha-D-glucosamine 1-phosphate => UDP-N-acetyl-alpha-D-glucosamine. UTP + N-Acetyl-alpha-D-glucosamine 1-phosphate <=> Diphosphate + UDP-N-acetyl-alpha-D-glucosamine (R00416, EC 2.7.7.23). Catalysed by bifunctional UDP-N-acetylglucosamine pyrophosphorylase / glucosamine-1-phosphate N-acetyltransferase: glmU.
Step 5: UDP-N-acetyl-alpha-D-glucosamine => UDP-N-acetyl-3-(1-carboxyvinyl)-D-glucosamine. Phosphoenolpyruvate + UDP-N-acetyl-alpha-D-glucosamine <=> UDP-N-acetyl-3-(1-carboxyvinyl)-D-glucosamine + Orthophosphate (R00660, EC 2.5.1.7). Catalysed by UDP-N-acetylglucosamine 1-carboxyvinyltransferase: murA (ACO227_00960).
Step 6: UDP-N-acetyl-3-(1-carboxyvinyl)-D-glucosamine => UDP-N-acetylmuramate. Reaction R03191 or R03192.

Reaction sequence 2 (genes listed for only part of it):
Step 1: alpha-D-Glucose => alpha-D-Glucose 6-phosphate. ATP + alpha-D-Glucose <=> ADP + alpha-D-Glucose 6-phosphate (R01786, EC 2.7.1.2). Catalysed by glucokinase: glk (ACO227_16360).
Step 2: alpha-D-Glucose 6-phosphate <=> D-Glucose 1-phosphate. Reaction R00959.
Step 3: D-Glucose 1-phosphate <=> UDP-glucose. UTP + D-Glucose 1-phosphate <=> Diphosphate + UDP-glucose (R00289, EC 2.7.7.9). Catalysed by UTP--glucose-1-phosphate uridylyltransferase: galU (ACO227_09725).

Further reactions:
  D-Mannose 6-phosphate <=> D-Mannose 1-phosphate (R01818, EC 5.4.2.8). Catalysed by phosphomannomutase: pgmG (ACO227_07615).
  UDP-N-acetyl-alpha-D-glucosamine <=> UDP-N-acetyl-D-mannosamine (R00420, EC 5.1.3.14). Catalysed by UDP-N-acetylglucosamine 2-epimerase (non-hydrolysing): wecB (ACO227_09715).
  N-Acetyl-D-glucosamine 6-phosphate => D-Glucosamine 6-phosphate. N-Acetyl-D-glucosamine 6-phosphate + H2O <=> D-Glucosamine 6-phosphate + Acetate (R02059, EC 3.5.1.25). Catalysed by N-acetylglucosamine-6-phosphate deacetylase: nagA (ACO227_02895).
  N-Acetyl-D-glucosamine => N-Acetyl-D-glucosamine 6-phosphate. Protein N(pi)-phospho-L-histidine + N-Acetyl-D-glucosamine <=> Protein histidine + N-Acetyl-D-glucosamine 6-phosphate (R05199, EC 2.7.1.193). Catalysed by N-acetylglucosamine PTS system EIICBA or EIICB component: nagE (ACO227_02905).
  alpha-D-Glucose 6-phosphate <=> beta-D-Fructose 6-phosphate (R02740, EC 5.3.1.9). Catalysed by glucose-6-phosphate isomerase: pgi (ACO227_05145).
  alpha-D-Glucose 6-phosphate <=> D-Fructose 6-phosphate (R13199, EC 5.3.1.9). Catalysed by glucose-6-phosphate isomerase: pgi.

Name of this pathway: Amino sugar and nucleotide sugar metabolism - Sphingomonas sp. MS122
KEGG pathway spms00520
Class: Metabolism > Glycan biosynthesis and metabolism

Modules complete in this genome:
  UDP-GlcNAc biosynthesis, prokaryotes, Fru-6P => UDP-GlcNAc (M00909)
  UDP-MurNAc biosynthesis, Fru-6P => UDP-MurNAc (M00995)
  GDP-Man biosynthesis, Fru-6P => GDP-Man (M01000)
